One subsystem of Lactococcus lactis subsp cremoris UC509 9 (ModelSEED/AGORA2_models), a genome-scale metabolic model of Lactococcus lactis: 82 reactions and 53 genes.
The model file names no subsystems; reactions are grouped by the subsystem or pathway that their identifiers have in BiGG, VMH, KEGG or MetaCyc, so a group may be only a fragment of its pathway.

1. acyl-carrier protein synthase, EC 2.7.8.7
   apoprotein + CoA → acyl carrier protein + H+ + adenosine 3,5-bismonophosphate(4-)  (cytoplasm)
   Genes: UC509_RS04370

2. 4-amino-4-deoxychorismate synthase, EC 2.6.1.85
   chorismate + L-glutamine → 4-amino-4-deoxychorismate + L-glutamate  (cytoplasm)
   Genes: UC509_RS10140 or UC509_RS11870 or UC509_RS07125 or UC509_RS11875

3. 4-aminobenzoate synthase, EC 4.1.3.38
   4-amino-4-deoxychorismate → 4-Aminobenzoate + H+ + Pyruvate  (cytoplasm)
   Genes: UC509_RS11875

4. 1-deoxy-D-xylulose 5-phosphate synthase, EC 4.1.3.37
   Glyceraldehyde 3-phosphate + H+ + Pyruvate → CO2 + 1-deoxy-D-xylulose 5-phosphate  (cytoplasm)
   Genes: 1111678.3.1522.peg or 1111678.3.1716.peg

5. thiazole phosphate synthesis
   ATP + L-cysteine + 1-deoxy-D-xylulose 5-phosphate + L-tyrosine → 4-Hydroxy-benzyl alcohol + 4-Methyl-5-(2-phosphoethyl)-thiazole + L-alanine + AMP + CO2 + H2O + H+ + Diphosphate  (cytoplasm)
   Genes: unknown gene and UC509_RS09070 and unknown genes

6. thiamine-phosphate diphosphorylase, EC 2.5.1.3
   2-Methyl-4-amino-5-hydroxymethylpyrimidine diphosphate + 4-Methyl-5-(2-phosphoethyl)-thiazole + H+ → Diphosphate + Thiamin monophosphate  (cytoplasm)
   Genes: UC509_RS06335

7. dihydrofolate synthase, EC 6.3.2.12
   ATP + Dihydropteroate + L-glutamate → ADP + 7,8-Dihydrofolate + H+ + phosphate  (cytoplasm)
   Genes: 1111678.3.1235_11_19.peg

8. Dihydrofolate Reductase, EC 1.5.1.3
   7,8-Dihydrofolate + H+ + NADPH ⇌ NADP+ + 5,6,7,8-Tetrahydrofolate  (cytoplasm)
   Genes: 1111678.3.1227_12.peg or 1111678.3.2022_12.peg or 1111678.3.2023_12.peg

9. Gamma-Glutamylcysteine Synthetase, EC 6.3.2.2
   ATP + L-cysteine + L-glutamate → ADP + gamma-L-Glutamyl-L-cysteine + H+ + phosphate  (cytoplasm)

10. Glutathione Synthetase, EC 6.3.2.3
   ATP + gamma-L-Glutamyl-L-cysteine + Glycine → ADP + Reduced glutathione + H+ + phosphate  (cytoplasm)

11. Glutamyl-tRNA synthetase, EC 6.1.1.17
   ATP + L-glutamate + tRNA (Glu) → AMP + L-Glutamyl-tRNA(Glu) + Diphosphate  (cytoplasm)
   Genes: UC509_RS10155

12. glutamyl-tRNA reductase, EC 1.2.1.70
   L-Glutamyl-tRNA(Glu) + H+ + NADPH → L-Glutamate 1-semialdehyde + NADP+ + tRNA (Glu)  (cytoplasm)

13. glutamate-1-semialdehyde aminotransferase, EC 5.4.3.8
   L-Glutamate 1-semialdehyde ⇌ 5-Amino-4-oxopentanoate  (cytoplasm)

14. Porphobilinogen Synthase, EC 4.2.1.24
   2 5-Amino-4-oxopentanoate → 2 H2O + H+ + Porphobilinogen  (cytoplasm)

15. Hydroxymethylbilane Synthase, EC 2.5.1.61, 4.3.1.8
   H2O + 4 Porphobilinogen → Hydroxymethylbilane + 4 Ammonium  (cytoplasm)

16. Uroporphyrinogen-Iii Synthase, EC 4.2.1.75
   Hydroxymethylbilane → H2O + Uroporphyrinogen III  (cytoplasm)

17. uroporphyrinogen methyltransferase, EC 2.1.1.107
   2 S-Adenosyl-L-methionine + Uroporphyrinogen III → 2 S-Adenosyl-L-homocysteine + dihydrosirohydrochlorin + H+  (cytoplasm)

18. sirohydrochlorin dehydrogenase (NAD), EC 1.3.1.76, 2.1.1.107
   dihydrosirohydrochlorin + NAD+ → H+ + NADH + sirohydrochlorin  (cytoplasm)

19. sirohydrochlorin ferrochelatase, EC 2.1.1.107, 1.3.1.76, 4.99.1.4
   Fe2+ + sirohydrochlorin → 3 H+ + Siroheme  (cytoplasm)

20. Uroporphyrinogen Decarboxylase (Uroporphyrinogen Iii), EC 4.1.1.37
   4 H+ + Uroporphyrinogen III → 4 CO2 + Coproporphyrinogen III  (cytoplasm)

21. Coproporphyrinogen Oxidase (O2 Required), EC 1.3.3.3
   Coproporphyrinogen III + 2 H+ + O2 → 2 CO2 + 2 H2O + Protoporphyrinogen IX  (cytoplasm)
   Genes: UC509_RS05725

22. protoporphyrinogen oxidase (anaerobic), EC 1.3.3.4
   3 Fumarate + Protoporphyrinogen IX → Protoporphyrin + 3 Succinate  (cytoplasm)

23. Oxygen Independent coproporphyrinogen-III oxidase, EC 1.3.99.22
   2 S-Adenosyl-L-methionine + Coproporphyrinogen III → 2 CO2 + 2 5-Deoxyadenosine + 2 L-methionine + Protoporphyrinogen IX  (cytoplasm)

24. 5-deoxyadenosine nuclosidase
   5-Deoxyadenosine + H2O → 5-deoxyribose + Adenine  (cytoplasm)

25. O-Phospho-4-hydroxy-L-threonine:2-oxoglutarate aminotransferase, EC 2.6.1.52
   L-glutamate + 2-Oxo-3-hydroxy-4-phosphobutanoate ⇌ 2-Oxoglutarate + O-Phospho-4-hydroxy-L-threonine  (cytoplasm)
   Genes: 1111678.3.632.peg

26. 4-Hydroxy-L-threonine synthase, EC 4.2.3.1
   H2O + O-Phospho-4-hydroxy-L-threonine → 4-Hydroxy-L-threonine + phosphate  (cytoplasm)
   Genes: UC509_RS10445

27. Cobinamide adenyltransferase, EC 2.5.1.17
   ATP + Cobinamide + H+ ⇌ Adenosyl cobinamide + triphosphate(5-)  (cytoplasm)

28. Adenosyl cobinamide kinase, EC 2.7.1.156
   Adenosyl cobinamide + ATP → Adenosyl cobinamide phosphate + ADP + H+  (cytoplasm)

29. Adenosyl cobinamide phosphate guanyltransferase, EC 2.7.1.156
   Adenosyl cobinamide phosphate + GTP + H+ → Adenosine-GDP-cobinamide + Diphosphate  (cytoplasm)

30. Adenosylcobalamin 5-phosphate synthase, EC 3.1.3.73
   Adenosine-GDP-cobinamide + N1-(alpha-D-ribosyl)-5,6-dimethylbenzimidazole → Adenosylcobalamin + GMP + H+  (cytoplasm)

31. Chorismate pyruvate lyase, EC 4.1.3.40
   chorismate → 4-hydroxybenzoate + Pyruvate  (cytoplasm)

32. Hydroxybenzoate octaprenyltransferase, EC 2.5.1.39
   4-hydroxybenzoate + all-trans-Octaprenyl diphosphate → 3-Octaprenyl-4-hydroxybenzoate + Diphosphate  (cytoplasm)

33. Octaprenyl-hydroxybenzoate decarboxylase, EC 4.1.1.-
   3-Octaprenyl-4-hydroxybenzoate + H+ → 2-Octaprenylphenol + CO2  (cytoplasm)

34. 2-Octaprenylphenol hydroxylase (anaerobic)
   2-Octaprenylphenol + 2 ATP + 3 H2O + NAD+ → 2-Octaprenyl-6-hydroxyphenol + 2 ADP + 3 H+ + NADH + 2 phosphate  (cytoplasm)

35. 2-octaprenyl-6-hydroxyphenol methylase, EC 2.1.1.222, 2.1.1.64
   2-Octaprenyl-6-hydroxyphenol + S-Adenosyl-L-methionine → 2-Octaprenyl-6-methoxyphenol + S-Adenosyl-L-homocysteine + H+  (cytoplasm)

36. 2-octaprenyl-6-methoxyphenol hydroxylase (anaerobic), EC 1.14.13.-
   2-Octaprenyl-6-methoxyphenol + 2 ATP + 3 H2O + NAD+ → 2-Octaprenyl-6-methoxy-1,4-benzoquinol + 2 ADP + 3 H+ + NADH + 2 phosphate  (cytoplasm)

37. 2-Octaprenyl-6-methoxy-benzoquinol methylase, EC 2.1.1.201
   2-Octaprenyl-6-methoxy-1,4-benzoquinol + S-Adenosyl-L-methionine → 2-Octaprenyl-3-methyl-6-methoxy- 1,4-benzoquinol + S-Adenosyl-L-homocysteine + H+  (cytoplasm)

38. 2-Octaprenyl-3-methyl-6-methoxy-1,4-benzoquinol hydroxylase (anaerobic), EC 1.14.13.-
   2-Octaprenyl-3-methyl-6-methoxy- 1,4-benzoquinol + 2 ATP + 3 H2O + NAD+ → 2-Octaprenyl-3-methyl-5-hydroxy-6-methoxy-1,4-benzoquinol + 2 ADP + 3 H+ + NADH + 2 phosphate  (cytoplasm)

39. 3-Dimethylubiquinonol 3-methyltransferase, EC 2.1.1.64
   2-Octaprenyl-3-methyl-5-hydroxy-6-methoxy-1,4-benzoquinol + S-Adenosyl-L-methionine → S-Adenosyl-L-homocysteine + H+ + Ubiquinol-8  (cytoplasm)

40. 3,4-Dihydroxy-2-butanone-4-phosphate synthase, EC 4.1.99.12
   D-ribulose 5-phosphate(2-) → 3,4-dihydroxy-2-butanone 4-phosphate + Formate + H+  (cytoplasm)
   Genes: 1111678.3.1098_6.peg

41. riboflavin synthase, EC 2.5.1.9
   4-(1-D-Ribitylamino)-5-aminouracil + 3,4-dihydroxy-2-butanone 4-phosphate → 6,7-Dimethyl-8-(1-D-ribityl)lumazine + 2 H2O + phosphate  (cytoplasm)
   Genes: 1111678.3.1099_8.peg

42. riboflavin synthase, EC 2.5.1.9
   2 6,7-Dimethyl-8-(1-D-ribityl)lumazine → 4-(1-D-Ribitylamino)-5-aminouracil + Riboflavin  (cytoplasm)
   Genes: 1111678.3.1097_10.peg

43. Riboflavin Kinase, EC 2.7.1.26
   ATP + Riboflavin → ADP + FMN + H+  (cytoplasm)
   Genes: 1111678.3.1197_17_19.peg

44. FMN Adenylyltransferase, EC 2.7.7.2
   ATP + FMN + H+ → FAD + Diphosphate  (cytoplasm)
   Genes: 1111678.3.1197_17_19.peg

45. diaminohydroxyphosphoribosylaminopryrimidine deaminase (25drapp), EC 3.5.4.26
   2,5-Diamino-6-(ribosylamino)-4-(3H)-pyrimidinone 5-phosphate + H2O + H+ → 5-Amino-6-(5-phosphoribosylamino)uracil + Ammonium  (cytoplasm)
   Genes: 1111678.3.1096_2_5.peg

46. 5-amino-6-(5-phosphoribosylamino)uracil reductase, EC 1.1.1.193
   5-Amino-6-(5-phosphoribosylamino)uracil + H+ + NADPH → 5-Amino-6-(5-phosphoribitylamino)uracil + NADP+  (cytoplasm)
   Genes: 1111678.3.1096_2_5.peg

47. pyrimidine phosphatase, EC 3.1.3.-
   5-Amino-6-(5-phosphoribitylamino)uracil + H2O → 4-(1-D-Ribitylamino)-5-aminouracil + phosphate  (cytoplasm)

48. Dephospho Coenzyme A Kinase, EC 2.7.1.24
   ATP + Dephospho-CoA → ADP + CoA + H+  (cytoplasm)
   Genes: 1111678.3.687_12.peg

49. 2-dehydropantoate 2-reductase, EC 1.1.1.169
   2-Dehydropantoate + H+ + NADPH → NADP+ + (R)-Pantoate  (cytoplasm)
   Genes: 1111678.3.1410.peg

50. Erythrose 4-phosphate dehydrogenase, EC 1.2.1.72
   D-Erythrose 4-phosphate + H2O + NAD+ ⇌ 4-Phospho-D-erythronate + 2 H+ + NADH  (cytoplasm)
   Genes: 1111678.3.2342.peg or 1111678.3.587.peg

51. Erythronate 4-phosphate (4per) dehydrogenase, EC 1.1.1.290
   4-Phospho-D-erythronate + NAD+ ⇌ H+ + NADH + 2-Oxo-3-hydroxy-4-phosphobutanoate  (cytoplasm)
   Genes: 1111678.3.2063_4.peg or 1111678.3.633_4.peg

52. GTP Cyclohydrolase I, EC 3.5.4.16
   GTP + H2O → 7,8-dihydroneopterin 3-triphosphate(4-) + Formate + H+  (cytoplasm)
   Genes: 1111678.3.1232_1.peg

53. Dihydroneopterin triphosphate pyrophosphatase, EC 3.6.1.-
   7,8-dihydroneopterin 3-triphosphate(4-) + H2O → Dihydroneopterin monophosphate + H+ + Diphosphate  (cytoplasm)

54. Dihydroneopterin monophosphate dephosphorylase, EC 3.6.1.-
   Dihydroneopterin monophosphate + H2O → Dihydroneopterin + phosphate  (cytoplasm)

55. GTP diphosphokinase, EC 2.7.6.5
   ATP + GTP → AMP + Guanosine 3-diphosphate 5-triphosphate + H+  (cytoplasm)
   Genes: UC509_RS00465 or UC509_RS01915 or UC509_RS04545

56. hydroxyethylthiazole kinase, EC 2.7.1.50
   4-Methyl-5-(2-hydroxyethyl)-thiazole + ATP → 4-Methyl-5-(2-phosphoethyl)-thiazole + ADP + H+  (cytoplasm)
   Genes: UC509_RS06345

57. hydroxymethylpyrimidine kinase (ATP), EC 2.7.1.49
   4-Amino-5-hydroxymethyl-2-methylpyrimidine + ATP → 4-Amino-2-methyl-5-phosphomethylpyrimidine + ADP + H+  (cytoplasm)
   Genes: UC509_RS06340

58. phosphomethylpyrimidine kinase, EC 2.7.4.7
   4-Amino-2-methyl-5-phosphomethylpyrimidine + ATP → 2-Methyl-4-amino-5-hydroxymethylpyrimidine diphosphate + ADP  (cytoplasm)
   Genes: 1111678.3.1339_18.peg

59. isochorismate synthase, EC 5.4.99.6
   chorismate ⇌ Isochorismate  (cytoplasm)
   Genes: 1111678.3.777.peg

60. isochorismatase, EC 3.3.2.1
   H2O + Isochorismate → 2,3-Dihydro-2,3-dihydroxybenzoate + Pyruvate  (cytoplasm)
   Genes: UC509_RS10165 or UC509_RS10160

61. Isopentenyl-Diphosphate D-Isomerase, EC 5.3.3.2
   Isopentenyl diphosphate ⇌ Dimethylallyl diphosphate  (cytoplasm)
   Genes: UC509_RS02165

62. Dimethylallyltranstransferase, EC 2.5.1.1
   Dimethylallyl diphosphate + Isopentenyl diphosphate → Geranyl diphosphate + Diphosphate  (cytoplasm)
   Genes: unknown genes and UC509_RS04455

63. Geranyltranstransferase, EC 2.5.1.10
   Geranyl diphosphate + Isopentenyl diphosphate → Farnesyl diphosphate + Diphosphate  (cytoplasm)
   Genes: unknown genes and UC509_RS04455 and unknown gene

64. Undecaprenyl diphosphate synthase, EC 2.5.1.31
   Farnesyl diphosphate + 8 Isopentenyl diphosphate → 8 Diphosphate + Undecaprenyl diphosphate  (cytoplasm)
   Genes: UC509_RS10590

65. NAD Kinase, EC 2.7.1.23
   ATP + NAD+ → ADP + H+ + NADP+  (cytoplasm)
   Genes: UC509_RS01920

66. NAD synthase (nh3), EC 6.3.1.5, 6.3.5.1
   ATP + Deamino-NAD+ + Ammonium → AMP + H+ + NAD+ + Diphosphate  (cytoplasm)
   Genes: 1111678.3.1160.peg

67. nicotinamide-nucleotide adenylyltransferase, EC 2.7.7.1, 2.7.7.18
   ATP + H+ + NMN → NAD+ + Diphosphate  (cytoplasm)
   Genes: UC509_RS09800

68. nicotinamidase, EC 3.5.1.19
   H2O + Nicotinamide → Nicotinate + Ammonium  (cytoplasm)
   Genes: UC509_RS01365

69. Nicotinate-nucleotide dimethylbenzimidazole phosphoribosyltransferase, EC 2.4.2.21
   5,6-Dimethylbenzimidazole + Nicotinate D-ribonucleotide → N1-(5-Phospho-alpha-D-ribosyl)-5,6-dimethylbenzimidazole + H+ + Nicotinate  (cytoplasm)

70. alpha-ribazole 5-phosphate phosphatase, EC 3.1.3.-
   N1-(5-Phospho-alpha-D-ribosyl)-5,6-dimethylbenzimidazole + H2O → phosphate + N1-(alpha-D-ribosyl)-5,6-dimethylbenzimidazole  (cytoplasm)

71. Pantothenate Kinase, EC 2.7.1.33
   ATP + (R)-Pantothenate → D-4-Phosphopantothenate + ADP + H+  (cytoplasm)
   Genes: 1111678.3.1485_7.peg

72. Phosphopantothenoylcysteine Decarboxylase, EC 4.1.1.36
   N-((R)-4-Phosphopantothenoyl)-L-cysteine + H+ → CO2 + Pantetheine 4-phosphate  (cytoplasm)
   Genes: 1111678.3.603.peg

73. Pyridoxamine Kinase, EC 2.7.1.35
   ATP + Pyridoxamine → ADP + H+ + Pyridoxamine 5-phosphate  (cytoplasm)

74. Pyridoxal Kinase, EC 2.7.1.35
   ATP + Pyridoxal → ADP + H+ + Pyridoxal 5-phosphate  (cytoplasm)
   Genes: 1111678.3.513_12.peg

75. Pyridoxine Kinase, EC 2.7.1.35
   ATP + Pyridoxine → ADP + H+ + Pyridoxine 5-phosphate  (cytoplasm)

76. 2-succinyl-6-hydroxy-2,4-cyclohexadiene-1-carboxylate synthase, EC 4.2.99.20
   2-Succinyl-5-enolpyruvyl-6-hydroxy-3-cyclohexene-1-carboxylate → 2-Succinyl-6-hydroxy-2,4-cyclohexadiene-1-carboxylate + Pyruvate  (cytoplasm)
   Genes: 1111678.3.775.peg

77. O-succinylbenzoate-CoA synthase, EC 4.2.1.-
   2-Succinyl-6-hydroxy-2,4-cyclohexadiene-1-carboxylate → H2O + o-Succinylbenzoate  (cytoplasm)
   Genes: 1111678.3.771.peg or 1111678.3.2085.peg

78. o-succinylbenzoate-CoA ligase, EC 6.2.1.26
   ATP + CoA + o-Succinylbenzoate → AMP + Diphosphate + O-Succinylbenzoyl-CoA  (cytoplasm)
   Genes: 1111678.3.772.peg

79. naphthoate synthase, EC 4.1.3.36
   O-Succinylbenzoyl-CoA → CoA + 1,4-Dihydroxy-2-naphthoate  (cytoplasm)
   Genes: 1111678.3.774.peg

80. 1,4-dihydroxy-2-naphthoate octaprenyltransferase
   1,4-Dihydroxy-2-naphthoate + all-trans-Octaprenyl diphosphate → 2-Demethylmenaquinone 8 + CO2 + H+ + Diphosphate  (cytoplasm)

81. 1,4-dihydroxy-2-naphthoate octaprenyltransferase, EC 2.5.1.74
   1,4-Dihydroxy-2-naphthoate + H+ + all-trans-Octaprenyl diphosphate → 2-Demethylmenaquinol 8 + CO2 + Diphosphate  (cytoplasm)

82. S-adenosylmethione:2-demthylmenaquinole methyltransferase (menaquinone 8), EC 2.1.1.163
   2-Demethylmenaquinol 8 + S-Adenosyl-L-methionine → S-Adenosyl-L-homocysteine + H+ + Menaquinol 8  (cytoplasm)

Subsystem: Cofactor and Prosthetic Group Biosynthesis